Phosphatidate phosphatase PPAPDC1B (gene PPAPDC1B, UniProt Q8NEB5, HMDBP07324, locus 8p11.23); also called Phosphatidic acid phosphatase type 2 domain-containing protein 1B (part 1 of 11)

Organism: Homo sapiens
Type: enzyme
EC: 3.1.3.4, 3.6.1.75
Location: Membrane; Multi-pass membrane protein (Potential)
General function: Involved in catalytic activity
Specific function: Displays magnesium-independent phosphatidate phosphatase activity in vitro. Catalyzes the conversion of phosphatidic acid to diacylglycerol. May be a metastatic suppressor for hepatocellular carcinoma.
Domains: PAP2 (PF01569)

Reactions:
A 1,2-diacylglycerol 3-phosphate + Water = a 1,2-diacyl-sn-glycerol + Phosphate (experimental data)

Associated metabolites:
PA(16:0/16:0); PA(16:0/18:1(11Z)); PA(16:0/18:1(9Z)); PA(16:0/18:2(9Z,12Z)); PA(18:0/18:2(9Z,12Z)); PA(18:1(11Z)/18:1(11Z)); PA(18:1(11Z)/18:1(9Z)); PA(18:1(9Z)/18:1(11Z)); PA(18:1(9Z)/18:1(9Z)); PA(O-16:0/18:0); PA(P-16:0/18:2(9Z,12Z)); PA(O-20:4(5Z,8Z,11Z,14Z)/2:0); Water; Phosphate; Diacylglycerol; PA(10:0/13:0); PA(10:0/17:0); PA(10:0/18:1(12Z)-2OH(9,10)); PA(10:0/18:1(12Z)-O(9S,10R)); PA(10:0/18:1(9Z)-O(12,13)); PA(10:0/18:2(10E,12Z)+=O(9)); PA(10:0/18:2(9Z,11E)+=O(13)); PA(10:0/18:3(10,12,15)-OH(9)); PA(10:0/18:3(9,11,15)-OH(13)); PA(10:0/19:0); PA(10:0/20:3(5Z,11Z,14Z)-O(8,9)); PA(10:0/20:3(5Z,8Z,11Z)-O(14R,15S)); PA(10:0/20:3(5Z,8Z,14Z)-O(11S,12R)); PA(10:0/20:3(6,8,11)-OH(5)); PA(10:0/20:3(8Z,11Z,14Z)-2OH(5,6)); PA(10:0/20:3(8Z,11Z,14Z)-O(5,6)); PA(10:0/20:4(5E,8Z,12Z,14Z)-OH(11R)); PA(10:0/20:4(5Z,7E,11Z,14Z)-OH(9)); PA(10:0/20:4(5Z,8Z,10E,14Z)-OH(12S)); PA(10:0/20:4(5Z,8Z,11Z,13E)+=O(15)); PA(10:0/20:4(5Z,8Z,11Z,13E)-OH(15S)); PA(10:0/20:4(5Z,8Z,11Z,14Z)-OH(16R)); PA(10:0/20:4(5Z,8Z,11Z,14Z)-OH(17)); PA(10:0/20:4(5Z,8Z,11Z,14Z)-OH(18R)); PA(10:0/20:4(5Z,8Z,11Z,14Z)-OH(19S)); PA(10:0/20:4(5Z,8Z,11Z,14Z)-OH(20)); PA(10:0/20:4(6E,8Z,11Z,13E)-2OH(5S,15S)); PA(10:0/20:4(6E,8Z,11Z,14Z)+=O(5)); PA(10:0/20:4(6E,8Z,11Z,14Z)-OH(5S)); PA(10:0/20:4(6Z,8E,10E,14Z)-2OH(5S,12R)); PA(10:0/20:4(7E,9E,11Z,13E)-3OH(5S,6R,15S)); PA(10:0/20:4(8Z,11Z,14Z,17Z)-2OH(5S,6R)); PA(10:0/20:5(5Z,8Z,10E,14Z,17Z)-OH(12)); PA(10:0/20:5(5Z,8Z,11Z,14Z,16E)-OH(18)); PA(10:0/20:5(5Z,8Z,11Z,14Z,16E)-OH(18R)); PA(10:0/20:5(6E,8Z,11Z,14Z,17Z)-OH(5)); PA(10:0/20:5(7Z,9Z,11E,13E,17Z)-3OH(5,6,15)); PA(10:0/21:0); PA(10:0/22:0); PA(10:0/22:5(4Z,7Z,10Z,13Z,19Z)-O(16,17)); PA(10:0/22:6(4Z,7Z,10Z,12E,16Z,19Z)-OH(14)); PA(10:0/22:6(4Z,7Z,10Z,13E,15E,19Z)-OH(17)); PA(10:0/22:6(4Z,7Z,11E,13Z,15E,19Z)-2OH(10S,17)); PA(10:0/22:6(4Z,8Z,10Z,13Z,16Z,19Z)-OH(7)); PA(10:0/22:6(5Z,7Z,10Z,13Z,16Z,19Z)-OH(4)); PA(10:0/22:6(5Z,8E,10Z,13Z,15E,19Z)-2OH(7S, 17S)); PA(10:0/5-iso PGF2VI); PA(10:0/6 keto-PGF1alpha); PA(10:0/8:0); PA(10:0/a-13:0); PA(10:0/a-15:0); PA(10:0/a-17:0); PA(10:0/a-21:0); PA(10:0/a-25:0); PA(10:0/i-12:0); PA(10:0/i-13:0); PA(10:0/i-14:0); PA(10:0/i-15:0); PA(10:0/i-16:0); PA(10:0/i-17:0); PA(10:0/i-18:0); PA(10:0/i-19:0); PA(10:0/i-20:0); PA(10:0/i-21:0); PA(10:0/i-22:0); PA(10:0/i-24:0); PA(10:0/LTE4); PA(10:0/PGD1); PA(10:0/PGD2); PA(10:0/PGE1); PA(10:0/PGE2); PA(10:0/PGF1alpha); PA(10:0/PGF2alpha); PA(10:0/PGJ2); PA(10:0/TXB2); PA(12:0/18:1(12Z)-2OH(9,10)); PA(12:0/18:1(12Z)-O(9S,10R)); PA(12:0/18:1(9Z)-O(12,13)); PA(12:0/18:2(10E,12Z)+=O(9)); PA(12:0/18:2(9Z,11E)+=O(13)); PA(12:0/18:3(10,12,15)-OH(9)); PA(12:0/18:3(9,11,15)-OH(13)); PA(12:0/20:3(5Z,8Z,11Z)-O(14R,15S)); PA(12:0/20:3(5Z,8Z,14Z)-O(11S,12R)); PA(12:0/20:3(6,8,11)-OH(5)); PA(12:0/20:3(8Z,11Z,14Z)-2OH(5,6)); PA(12:0/20:3(8Z,11Z,14Z)-O(5,6)); PA(12:0/20:4(5E,8Z,12Z,14Z)-OH(11R)); PA(12:0/20:4(5Z,7E,11Z,14Z)-OH(9)); PA(12:0/20:4(5Z,8Z,10E,14Z)-OH(12S)); PA(12:0/20:4(5Z,8Z,11Z,13E)+=O(15)); PA(12:0/20:4(5Z,8Z,11Z,13E)-OH(15S)); PA(12:0/20:4(5Z,8Z,11Z,14Z)-OH(16R)); PA(12:0/20:4(5Z,8Z,11Z,14Z)-OH(17)); PA(12:0/20:4(5Z,8Z,11Z,14Z)-OH(18R)); PA(12:0/20:4(5Z,8Z,11Z,14Z)-OH(19S)); PA(12:0/20:4(5Z,8Z,11Z,14Z)-OH(20)); PA(12:0/20:4(6E,8Z,11Z,13E)-2OH(5S,15S)); PA(12:0/20:4(6E,8Z,11Z,14Z)+=O(5)); PA(12:0/20:4(6E,8Z,11Z,14Z)-OH(5S)); PA(12:0/20:4(6Z,8E,10E,14Z)-2OH(5S,12R)); PA(12:0/20:4(7E,9E,11Z,13E)-3OH(5S,6R,15S)); PA(12:0/20:4(8Z,11Z,14Z,17Z)-2OH(5S,6R)); PA(12:0/20:5(5Z,8Z,10E,14Z,17Z)-OH(12)); PA(12:0/20:5(5Z,8Z,11Z,14Z,16E)-OH(18)); PA(12:0/20:5(5Z,8Z,11Z,14Z,16E)-OH(18R)); PA(12:0/20:5(6E,8Z,11Z,14Z,17Z)-OH(5)); PA(12:0/20:5(7Z,9Z,11E,13E,17Z)-3OH(5,6,15)); PA(12:0/22:5(4Z,7Z,10Z,13Z,19Z)-O(16,17)); PA(12:0/22:6(4Z,7Z,10Z,12E,16Z,19Z)-OH(14)); PA(12:0/22:6(4Z,7Z,10Z,13E,15E,19Z)-OH(17)); PA(12:0/22:6(4Z,7Z,11E,13Z,15E,19Z)-2OH(10S,17)); PA(12:0/22:6(4Z,8Z,10Z,13Z,16Z,19Z)-OH(7)); PA(12:0/22:6(5Z,7Z,10Z,13Z,16Z,19Z)-OH(4)); PA(12:0/22:6(5Z,8E,10Z,13Z,15E,19Z)-2OH(7S, 17S)); PA(12:0/5-iso PGF2VI); PA(12:0/6 keto-PGF1alpha); PA(12:0/LTE4); PA(12:0/PGD1); PA(12:0/PGD2); PA(12:0/PGE1); PA(12:0/PGE2); PA(12:0/PGF1alpha); PA(12:0/PGF2alpha); PA(12:0/PGJ2); PA(12:0/TXB2); PA(13:0/18:1(12Z)-2OH(9,10)); PA(13:0/18:1(12Z)-O(9S,10R)); PA(13:0/18:1(9Z)-O(12,13)); PA(13:0/18:2(10E,12Z)+=O(9)); PA(13:0/18:2(9Z,11E)+=O(13)); PA(13:0/18:3(10,12,15)-OH(9)); PA(13:0/18:3(9,11,15)-OH(13)); PA(13:0/20:3(5Z,11Z,14Z)-O(8,9)); PA(13:0/20:3(5Z,8Z,11Z)-O(14R,15S)); PA(13:0/20:3(5Z,8Z,14Z)-O(11S,12R)); PA(13:0/20:3(6,8,11)-OH(5)); PA(13:0/20:3(8Z,11Z,14Z)-2OH(5,6)); PA(13:0/20:3(8Z,11Z,14Z)-O(5,6)); PA(13:0/20:4(5E,8Z,12Z,14Z)-OH(11R)); PA(13:0/20:4(5Z,7E,11Z,14Z)-OH(9)); PA(13:0/20:4(5Z,8Z,10E,14Z)-OH(12S)); PA(13:0/20:4(5Z,8Z,11Z,13E)+=O(15)); PA(13:0/20:4(5Z,8Z,11Z,13E)-OH(15S)); PA(13:0/20:4(5Z,8Z,11Z,14Z)-OH(16R)); PA(13:0/20:4(5Z,8Z,11Z,14Z)-OH(17)); PA(13:0/20:4(5Z,8Z,11Z,14Z)-OH(18R)); PA(13:0/20:4(5Z,8Z,11Z,14Z)-OH(19S)); PA(13:0/20:4(5Z,8Z,11Z,14Z)-OH(20)); PA(13:0/20:4(6E,8Z,11Z,13E)-2OH(5S,15S)); PA(13:0/20:4(6E,8Z,11Z,14Z)+=O(5)); PA(13:0/20:4(6E,8Z,11Z,14Z)-OH(5S)); PA(13:0/20:4(6Z,8E,10E,14Z)-2OH(5S,12R)); PA(13:0/20:4(7E,9E,11Z,13E)-3OH(5S,6R,15S)); PA(13:0/20:4(8Z,11Z,14Z,17Z)-2OH(5S,6R)); PA(13:0/20:5(5Z,8Z,10E,14Z,17Z)-OH(12)); PA(13:0/20:5(5Z,8Z,11Z,14Z,16E)-OH(18)); PA(13:0/20:5(5Z,8Z,11Z,14Z,16E)-OH(18R)); PA(13:0/20:5(6E,8Z,11Z,14Z,17Z)-OH(5)); PA(13:0/20:5(7Z,9Z,11E,13E,17Z)-3OH(5,6,15)); PA(13:0/22:5(4Z,7Z,10Z,13Z,19Z)-O(16,17)); PA(13:0/22:6(4Z,7Z,10Z,12E,16Z,19Z)-OH(14)); PA(13:0/22:6(4Z,7Z,10Z,13E,15E,19Z)-OH(17)); PA(13:0/22:6(4Z,7Z,11E,13Z,15E,19Z)-2OH(10S,17)); PA(13:0/22:6(4Z,8Z,10Z,13Z,16Z,19Z)-OH(7)); PA(13:0/22:6(5Z,7Z,10Z,13Z,16Z,19Z)-OH(4)); PA(13:0/22:6(5Z,8E,10Z,13Z,15E,19Z)-2OH(7S, 17S)); PA(13:0/5-iso PGF2VI); PA(13:0/6 keto-PGF1alpha); PA(13:0/LTE4); PA(13:0/PGD1); PA(13:0/PGD2); PA(13:0/PGE1); PA(13:0/PGE2); PA(13:0/PGF1alpha); PA(13:0/PGF2alpha); PA(13:0/PGJ2); PA(13:0/TXB2); PA(14:0/18:1(12Z)-2OH(9,10)); PA(14:0/18:1(12Z)-O(9S,10R)); PA(14:0/18:1(9Z)-O(12,13)); PA(14:0/18:2(10E,12Z)+=O(9)); PA(14:0/18:2(9Z,11E)+=O(13)); PA(14:0/18:2(9Z,12Z)); PA(14:0/18:3(10,12,15)-OH(9)); PA(14:0/18:3(6Z,9Z,12Z)); PA(14:0/18:3(9,11,15)-OH(13)); PA(14:0/18:3(9Z,12Z,15Z)); PA(14:0/18:4(6Z,9Z,12Z,15Z)); PA(14:0/20:0); PA(14:0/20:2(11Z,14Z)); PA(14:0/20:3(5Z,11Z,14Z)-O(8,9)); PA(14:0/20:3(5Z,8Z,11Z)); PA(14:0/20:3(5Z,8Z,11Z)-O(14R,15S)); PA(14:0/20:3(5Z,8Z,14Z)-O(11S,12R)); PA(14:0/20:3(6,8,11)-OH(5)); PA(14:0/20:3(8Z,11Z,14Z)); PA(14:0/20:3(8Z,11Z,14Z)-2OH(5,6)); PA(14:0/20:3(8Z,11Z,14Z)-O(5,6)); PA(14:0/20:4(5E,8Z,12Z,14Z)-OH(11R)); PA(14:0/20:4(5Z,7E,11Z,14Z)-OH(9)); PA(14:0/20:4(5Z,8Z,10E,14Z)-OH(12S)); PA(14:0/20:4(5Z,8Z,11Z,13E)+=O(15)); PA(14:0/20:4(5Z,8Z,11Z,13E)-OH(15S)); PA(14:0/20:4(5Z,8Z,11Z,14Z)); PA(14:0/20:4(5Z,8Z,11Z,14Z)-OH(16R)); PA(14:0/20:4(5Z,8Z,11Z,14Z)-OH(17)); PA(14:0/20:4(5Z,8Z,11Z,14Z)-OH(18R)); PA(14:0/20:4(5Z,8Z,11Z,14Z)-OH(19S)); PA(14:0/20:4(5Z,8Z,11Z,14Z)-OH(20)); PA(14:0/20:4(6E,8Z,11Z,13E)-2OH(5S,15S)); PA(14:0/20:4(6E,8Z,11Z,14Z)+=O(5)); PA(14:0/20:4(6E,8Z,11Z,14Z)-OH(5S)); PA(14:0/20:4(6Z,8E,10E,14Z)-2OH(5S,12R)); PA(14:0/20:4(7E,9E,11Z,13E)-3OH(5S,6R,15S)); PA(14:0/20:4(8Z,11Z,14Z,17Z)); PA(14:0/20:4(8Z,11Z,14Z,17Z)-2OH(5S,6R)); PA(14:0/20:5(5Z,8Z,10E,14Z,17Z)-OH(12)); PA(14:0/20:5(5Z,8Z,11Z,14Z,16E)-OH(18)); PA(14:0/20:5(5Z,8Z,11Z,14Z,16E)-OH(18R)); PA(14:0/20:5(5Z,8Z,11Z,14Z,17Z)); PA(14:0/20:5(6E,8Z,11Z,14Z,17Z)-OH(5)); PA(14:0/20:5(7Z,9Z,11E,13E,17Z)-3OH(5,6,15)); PA(14:0/22:0); PA(14:0/22:1(13Z)); PA(14:0/22:2(13Z,16Z)); PA(14:0/22:4(7Z,10Z,13Z,16Z)); PA(14:0/22:5(4Z,7Z,10Z,13Z,16Z)); PA(14:0/22:5(4Z,7Z,10Z,13Z,19Z)-O(16,17)); PA(14:0/22:5(7Z,10Z,13Z,16Z,19Z)); PA(14:0/22:6(4Z,7Z,10Z,12E,16Z,19Z)-OH(14)); PA(14:0/22:6(4Z,7Z,10Z,13E,15E,19Z)-OH(17)); PA(14:0/22:6(4Z,7Z,10Z,13Z,16Z,19Z)); PA(14:0/22:6(4Z,7Z,11E,13Z,15E,19Z)-2OH(10S,17)); PA(14:0/22:6(4Z,8Z,10Z,13Z,16Z,19Z)-OH(7)); PA(14:0/22:6(5Z,7Z,10Z,13Z,16Z,19Z)-OH(4)); PA(14:0/22:6(5Z,8E,10Z,13Z,15E,19Z)-2OH(7S, 17S)); PA(14:0/24:0); PA(14:0/24:1(15Z)); PA(14:0/5-iso PGF2VI); PA(14:0/6 keto-PGF1alpha); PA(14:0/LTE4); PA(14:0/PGD1); PA(14:0/PGD2); PA(14:0/PGE1); PA(14:0/PGE2); PA(14:0/PGF1alpha); PA(14:0/PGF2alpha); PA(14:0/PGJ2); PA(14:0/TXB2); PA(14:1(9Z)/14:0); PA(14:1(9Z)/18:1(12Z)-2OH(9,10)); PA(14:1(9Z)/18:1(12Z)-O(9S,10R)); PA(14:1(9Z)/18:1(9Z)-O(12,13)); PA(14:1(9Z)/18:2(10E,12Z)+=O(9)); PA(14:1(9Z)/18:2(9Z,11E)+=O(13)); PA(14:1(9Z)/18:2(9Z,12Z)); PA(14:1(9Z)/18:3(10,12,15)-OH(9)); PA(14:1(9Z)/18:3(6Z,9Z,12Z)); PA(14:1(9Z)/18:3(9,11,15)-OH(13)); PA(14:1(9Z)/18:3(9Z,12Z,15Z)); PA(14:1(9Z)/18:4(6Z,9Z,12Z,15Z)); PA(14:1(9Z)/20:2(11Z,14Z)); PA(14:1(9Z)/20:3(5Z,11Z,14Z)-O(8,9)); PA(14:1(9Z)/20:3(5Z,8Z,11Z)); PA(14:1(9Z)/20:3(5Z,8Z,11Z)-O(14R,15S)); PA(14:1(9Z)/20:3(5Z,8Z,14Z)-O(11S,12R)); PA(14:1(9Z)/20:3(6,8,11)-OH(5)); PA(14:1(9Z)/20:3(8Z,11Z,14Z)); PA(14:1(9Z)/20:3(8Z,11Z,14Z)-2OH(5,6)); PA(14:1(9Z)/20:3(8Z,11Z,14Z)-O(5,6)); PA(14:1(9Z)/20:4(5E,8Z,12Z,14Z)-OH(11R)); PA(14:1(9Z)/20:4(5Z,7E,11Z,14Z)-OH(9)); PA(14:1(9Z)/20:4(5Z,8Z,10E,14Z)-OH(12S)); PA(14:1(9Z)/20:4(5Z,8Z,11Z,13E)+=O(15)); PA(14:1(9Z)/20:4(5Z,8Z,11Z,13E)-OH(15S)); PA(14:1(9Z)/20:4(5Z,8Z,11Z,14Z)); PA(14:1(9Z)/20:4(5Z,8Z,11Z,14Z)-OH(16R)); PA(14:1(9Z)/20:4(5Z,8Z,11Z,14Z)-OH(17)); PA(14:1(9Z)/20:4(5Z,8Z,11Z,14Z)-OH(18R)); PA(14:1(9Z)/20:4(5Z,8Z,11Z,14Z)-OH(19S)); PA(14:1(9Z)/20:4(5Z,8Z,11Z,14Z)-OH(20)); PA(14:1(9Z)/20:4(6E,8Z,11Z,13E)-2OH(5S,15S)); PA(14:1(9Z)/20:4(6E,8Z,11Z,14Z)+=O(5)); PA(14:1(9Z)/20:4(6E,8Z,11Z,14Z)-OH(5S)); PA(14:1(9Z)/20:4(6Z,8E,10E,14Z)-2OH(5S,12R)); PA(14:1(9Z)/20:4(7E,9E,11Z,13E)-3OH(5S,6R,15S)); PA(14:1(9Z)/20:4(8Z,11Z,14Z,17Z)); PA(14:1(9Z)/20:4(8Z,11Z,14Z,17Z)-2OH(5S,6R)); PA(14:1(9Z)/20:5(5Z,8Z,10E,14Z,17Z)-OH(12)); PA(14:1(9Z)/20:5(5Z,8Z,11Z,14Z,16E)-OH(18)); PA(14:1(9Z)/20:5(5Z,8Z,11Z,14Z,16E)-OH(18R)); PA(14:1(9Z)/20:5(5Z,8Z,11Z,14Z,17Z)); PA(14:1(9Z)/20:5(6E,8Z,11Z,14Z,17Z)-OH(5)); PA(14:1(9Z)/20:5(7Z,9Z,11E,13E,17Z)-3OH(5,6,15)); PA(14:1(9Z)/22:1(13Z)); PA(14:1(9Z)/22:2(13Z,16Z)); PA(14:1(9Z)/22:4(7Z,10Z,13Z,16Z)); PA(14:1(9Z)/22:5(4Z,7Z,10Z,13Z,16Z)); PA(14:1(9Z)/22:5(4Z,7Z,10Z,13Z,19Z)-O(16,17)); PA(14:1(9Z)/22:5(7Z,10Z,13Z,16Z,19Z)); PA(14:1(9Z)/22:6(4Z,7Z,10Z,12E,16Z,19Z)-OH(14)); PA(14:1(9Z)/22:6(4Z,7Z,10Z,13E,15E,19Z)-OH(17)); PA(14:1(9Z)/22:6(4Z,7Z,10Z,13Z,16Z,19Z)); PA(14:1(9Z)/22:6(4Z,7Z,11E,13Z,15E,19Z)-2OH(10S,17)); PA(14:1(9Z)/22:6(4Z,8Z,10Z,13Z,16Z,19Z)-OH(7)); PA(14:1(9Z)/22:6(5Z,7Z,10Z,13Z,16Z,19Z)-OH(4)); PA(14:1(9Z)/22:6(5Z,8E,10Z,13Z,15E,19Z)-2OH(7S, 17S)); PA(14:1(9Z)/24:0); PA(14:1(9Z)/24:1(15Z)); PA(14:1(9Z)/5-iso PGF2VI); PA(14:1(9Z)/6 keto-PGF1alpha); PA(14:1(9Z)/LTE4); PA(14:1(9Z)/PGD1); PA(14:1(9Z)/PGD2); PA(14:1(9Z)/PGE1); PA(14:1(9Z)/PGE2); PA(14:1(9Z)/PGF1alpha); PA(14:1(9Z)/PGF2alpha); PA(14:1(9Z)/PGJ2); PA(14:1(9Z)/TXB2); PA(15:0/14:0); PA(15:0/14:1(9Z)); PA(15:0/18:0); PA(15:0/18:1(12Z)-2OH(9,10)); PA(15:0/18:1(12Z)-O(9S,10R)); PA(15:0/18:1(9Z)-O(12,13)); PA(15:0/18:2(10E,12Z)+=O(9)); PA(15:0/18:2(9Z,11E)+=O(13)); PA(15:0/18:2(9Z,12Z)); PA(15:0/18:3(10,12,15)-OH(9)); PA(15:0/18:3(6Z,9Z,12Z)); PA(15:0/18:3(9,11,15)-OH(13)); PA(15:0/18:3(9Z,12Z,15Z)); PA(15:0/18:4(6Z,9Z,12Z,15Z)); PA(15:0/20:0); PA(15:0/20:2(11Z,14Z)); PA(15:0/20:3(5Z,11Z,14Z)-O(8,9)); PA(15:0/20:3(5Z,8Z,11Z)); PA(15:0/20:3(5Z,8Z,11Z)-O(14R,15S)); PA(15:0/20:3(5Z,8Z,14Z)-O(11S,12R)); PA(15:0/20:3(6,8,11)-OH(5)); PA(15:0/20:3(8Z,11Z,14Z)); PA(15:0/20:3(8Z,11Z,14Z)-2OH(5,6)); PA(15:0/20:3(8Z,11Z,14Z)-O(5,6)); PA(15:0/20:4(5E,8Z,12Z,14Z)-OH(11R)); PA(15:0/20:4(5Z,7E,11Z,14Z)-OH(9)); PA(15:0/20:4(5Z,8Z,10E,14Z)-OH(12S)); PA(15:0/20:4(5Z,8Z,11Z,13E)+=O(15)); PA(15:0/20:4(5Z,8Z,11Z,13E)-OH(15S)); PA(15:0/20:4(5Z,8Z,11Z,14Z)); PA(15:0/20:4(5Z,8Z,11Z,14Z)-OH(16R)); PA(15:0/20:4(5Z,8Z,11Z,14Z)-OH(17)); PA(15:0/20:4(5Z,8Z,11Z,14Z)-OH(18R)); PA(15:0/20:4(5Z,8Z,11Z,14Z)-OH(19S)); PA(15:0/20:4(5Z,8Z,11Z,14Z)-OH(20)); PA(15:0/20:4(6E,8Z,11Z,13E)-2OH(5S,15S)); PA(15:0/20:4(6E,8Z,11Z,14Z)+=O(5)); PA(15:0/20:4(6E,8Z,11Z,14Z)-OH(5S)); PA(15:0/20:4(6Z,8E,10E,14Z)-2OH(5S,12R)); PA(15:0/20:4(7E,9E,11Z,13E)-3OH(5S,6R,15S)); PA(15:0/20:4(8Z,11Z,14Z,17Z)); PA(15:0/20:4(8Z,11Z,14Z,17Z)-2OH(5S,6R)); PA(15:0/20:5(5Z,8Z,10E,14Z,17Z)-OH(12)); PA(15:0/20:5(5Z,8Z,11Z,14Z,16E)-OH(18)); PA(15:0/20:5(5Z,8Z,11Z,14Z,16E)-OH(18R)); PA(15:0/20:5(5Z,8Z,11Z,14Z,17Z)); PA(15:0/20:5(6E,8Z,11Z,14Z,17Z)-OH(5)); PA(15:0/20:5(7Z,9Z,11E,13E,17Z)-3OH(5,6,15)); PA(15:0/22:0); PA(15:0/22:1(13Z)); PA(15:0/22:2(13Z,16Z)); PA(15:0/22:4(7Z,10Z,13Z,16Z)); PA(15:0/22:5(4Z,7Z,10Z,13Z,16Z)); PA(15:0/22:5(4Z,7Z,10Z,13Z,19Z)-O(16,17)); PA(15:0/22:5(7Z,10Z,13Z,16Z,19Z)); PA(15:0/22:6(4Z,7Z,10Z,12E,16Z,19Z)-OH(14)); PA(15:0/22:6(4Z,7Z,10Z,13E,15E,19Z)-OH(17)); PA(15:0/22:6(4Z,7Z,10Z,13Z,16Z,19Z)); PA(15:0/22:6(4Z,7Z,11E,13Z,15E,19Z)-2OH(10S,17)); PA(15:0/22:6(4Z,8Z,10Z,13Z,16Z,19Z)-OH(7)); PA(15:0/22:6(5Z,7Z,10Z,13Z,16Z,19Z)-OH(4)); PA(15:0/22:6(5Z,8E,10Z,13Z,15E,19Z)-2OH(7S, 17S)); PA(15:0/24:0); PA(15:0/24:1(15Z)); PA(15:0/5-iso PGF2VI); PA(15:0/6 keto-PGF1alpha); PA(15:0/LTE4); PA(15:0/PGD1); PA(15:0/PGD2); PA(15:0/PGE1); PA(15:0/PGE2); PA(15:0/PGF1alpha); PA(15:0/PGF2alpha); PA(15:0/PGJ2); PA(15:0/TXB2); PA(16:0/14:0); PA(16:0/14:1(9Z)); PA(16:0/15:0); PA(16:0/18:1(12Z)-2OH(9,10)); PA(16:0/18:1(12Z)-O(9S,10R)); PA(16:0/18:1(9Z)-O(12,13)); PA(16:0/18:2(10E,12Z)+=O(9)); PA(16:0/18:2(9Z,11E)+=O(13)); PA(16:0/18:3(10,12,15)-OH(9)); PA(16:0/18:3(6Z,9Z,12Z)); PA(16:0/18:3(9,11,15)-OH(13)); PA(16:0/18:3(9Z,12Z,15Z)); PA(16:0/18:4(6Z,9Z,12Z,15Z)); PA(16:0/20:0); PA(16:0/20:2(11Z,14Z)); PA(16:0/20:3(5Z,11Z,14Z)-O(8,9)); PA(16:0/20:3(5Z,8Z,11Z)); PA(16:0/20:3(5Z,8Z,11Z)-O(14R,15S)); PA(16:0/20:3(5Z,8Z,14Z)-O(11S,12R)); PA(16:0/20:3(6,8,11)-OH(5)); PA(16:0/20:3(8Z,11Z,14Z)); PA(16:0/20:3(8Z,11Z,14Z)-2OH(5,6)); PA(16:0/20:3(8Z,11Z,14Z)-O(5,6)); PA(16:0/20:4(5E,8Z,12Z,14Z)-OH(11R)); PA(16:0/20:4(5Z,7E,11Z,14Z)-OH(9)); PA(16:0/20:4(5Z,8Z,10E,14Z)-OH(12S)); PA(16:0/20:4(5Z,8Z,11Z,13E)+=O(15)); PA(16:0/20:4(5Z,8Z,11Z,13E)-OH(15S)); PA(16:0/20:4(5Z,8Z,11Z,14Z)); PA(16:0/20:4(5Z,8Z,11Z,14Z)-OH(16R)); PA(16:0/20:4(5Z,8Z,11Z,14Z)-OH(17)); PA(16:0/20:4(5Z,8Z,11Z,14Z)-OH(18R)); PA(16:0/20:4(5Z,8Z,11Z,14Z)-OH(19S)); PA(16:0/20:4(5Z,8Z,11Z,14Z)-OH(20)); PA(16:0/20:4(6E,8Z,11Z,13E)-2OH(5S,15S)); PA(16:0/20:4(6E,8Z,11Z,14Z)+=O(5)); PA(16:0/20:4(6E,8Z,11Z,14Z)-OH(5S)); PA(16:0/20:4(6Z,8E,10E,14Z)-2OH(5S,12R)); PA(16:0/20:4(7E,9E,11Z,13E)-3OH(5S,6R,15S)); PA(16:0/20:4(8Z,11Z,14Z,17Z)); PA(16:0/20:4(8Z,11Z,14Z,17Z)-2OH(5S,6R)); PA(16:0/20:5(5Z,8Z,10E,14Z,17Z)-OH(12)); PA(16:0/20:5(5Z,8Z,11Z,14Z,16E)-OH(18)); PA(16:0/20:5(5Z,8Z,11Z,14Z,16E)-OH(18R)); PA(16:0/20:5(5Z,8Z,11Z,14Z,17Z)); PA(16:0/20:5(6E,8Z,11Z,14Z,17Z)-OH(5)); PA(16:0/20:5(7Z,9Z,11E,13E,17Z)-3OH(5,6,15)); PA(16:0/22:0); PA(16:0/22:1(13Z)); PA(16:0/22:2(13Z,16Z)); PA(16:0/22:4(7Z,10Z,13Z,16Z)); PA(16:0/22:5(4Z,7Z,10Z,13Z,16Z)); PA(16:0/22:5(4Z,7Z,10Z,13Z,19Z)-O(16,17)); PA(16:0/22:5(7Z,10Z,13Z,16Z,19Z)); PA(16:0/22:6(4Z,7Z,10Z,12E,16Z,19Z)-OH(14)); PA(16:0/22:6(4Z,7Z,10Z,13E,15E,19Z)-OH(17)); PA(16:0/22:6(4Z,7Z,10Z,13Z,16Z,19Z)); PA(16:0/22:6(4Z,7Z,11E,13Z,15E,19Z)-2OH(10S,17)); PA(16:0/22:6(4Z,8Z,10Z,13Z,16Z,19Z)-OH(7)); PA(16:0/22:6(5Z,7Z,10Z,13Z,16Z,19Z)-OH(4)); PA(16:0/22:6(5Z,8E,10Z,13Z,15E,19Z)-2OH(7S, 17S)); PA(16:0/24:0); PA(16:0/24:1(15Z)); PA(16:0/5-iso PGF2VI); PA(16:0/6 keto-PGF1alpha); PA(16:0/LTE4); PA(16:0/PGD1); PA(16:0/PGD2); PA(16:0/PGE1); PA(16:0/PGE2); PA(16:0/PGF1alpha); PA(16:0/PGF2alpha); PA(16:0/PGJ2); PA(16:0/TXB2); PA(16:1(9Z)/14:0); PA(16:1(9Z)/14:1(9Z)); PA(16:1(9Z)/15:0); PA(16:1(9Z)/16:0); PA(16:1(9Z)/18:1(12Z)-2OH(9,10)); PA(16:1(9Z)/18:1(12Z)-O(9S,10R)); PA(16:1(9Z)/18:1(9Z)-O(12,13)); PA(16:1(9Z)/18:2(10E,12Z)+=O(9)); PA(16:1(9Z)/18:2(9Z,11E)+=O(13)); PA(16:1(9Z)/18:2(9Z,12Z)); PA(16:1(9Z)/18:3(10,12,15)-OH(9)); PA(16:1(9Z)/18:3(6Z,9Z,12Z)); PA(16:1(9Z)/18:3(9,11,15)-OH(13)); PA(16:1(9Z)/18:3(9Z,12Z,15Z)); PA(16:1(9Z)/18:4(6Z,9Z,12Z,15Z)); PA(16:1(9Z)/20:2(11Z,14Z)); PA(16:1(9Z)/20:3(5Z,11Z,14Z)-O(8,9)); PA(16:1(9Z)/20:3(5Z,8Z,11Z)); PA(16:1(9Z)/20:3(5Z,8Z,11Z)-O(14R,15S)); PA(16:1(9Z)/20:3(5Z,8Z,14Z)-O(11S,12R)); PA(16:1(9Z)/20:3(6,8,11)-OH(5)); PA(16:1(9Z)/20:3(8Z,11Z,14Z)); PA(16:1(9Z)/20:3(8Z,11Z,14Z)-2OH(5,6)); PA(16:1(9Z)/20:3(8Z,11Z,14Z)-O(5,6)); PA(16:1(9Z)/20:4(5E,8Z,12Z,14Z)-OH(11R)); PA(16:1(9Z)/20:4(5Z,7E,11Z,14Z)-OH(9)); PA(16:1(9Z)/20:4(5Z,8Z,10E,14Z)-OH(12S)); PA(16:1(9Z)/20:4(5Z,8Z,11Z,13E)+=O(15)); PA(16:1(9Z)/20:4(5Z,8Z,11Z,13E)-OH(15S)); PA(16:1(9Z)/20:4(5Z,8Z,11Z,14Z)); PA(16:1(9Z)/20:4(5Z,8Z,11Z,14Z)-OH(16R)); PA(16:1(9Z)/20:4(5Z,8Z,11Z,14Z)-OH(17)); PA(16:1(9Z)/20:4(5Z,8Z,11Z,14Z)-OH(18R)); PA(16:1(9Z)/20:4(5Z,8Z,11Z,14Z)-OH(19S)); PA(16:1(9Z)/20:4(5Z,8Z,11Z,14Z)-OH(20)); PA(16:1(9Z)/20:4(6E,8Z,11Z,13E)-2OH(5S,15S)); PA(16:1(9Z)/20:4(6E,8Z,11Z,14Z)+=O(5)); PA(16:1(9Z)/20:4(6E,8Z,11Z,14Z)-OH(5S)); PA(16:1(9Z)/20:4(6Z,8E,10E,14Z)-2OH(5S,12R)); PA(16:1(9Z)/20:4(7E,9E,11Z,13E)-3OH(5S,6R,15S)); PA(16:1(9Z)/20:4(8Z,11Z,14Z,17Z)); PA(16:1(9Z)/20:4(8Z,11Z,14Z,17Z)-2OH(5S,6R)); PA(16:1(9Z)/20:5(5Z,8Z,10E,14Z,17Z)-OH(12)); PA(16:1(9Z)/20:5(5Z,8Z,11Z,14Z,16E)-OH(18)); PA(16:1(9Z)/20:5(5Z,8Z,11Z,14Z,16E)-OH(18R)); PA(16:1(9Z)/20:5(5Z,8Z,11Z,14Z,17Z)); PA(16:1(9Z)/20:5(6E,8Z,11Z,14Z,17Z)-OH(5)); PA(16:1(9Z)/20:5(7Z,9Z,11E,13E,17Z)-3OH(5,6,15)); PA(16:1(9Z)/22:0); PA(16:1(9Z)/22:1(13Z)); PA(16:1(9Z)/22:2(13Z,16Z)); PA(16:1(9Z)/22:4(7Z,10Z,13Z,16Z)); PA(16:1(9Z)/22:5(4Z,7Z,10Z,13Z,16Z)); PA(16:1(9Z)/22:5(4Z,7Z,10Z,13Z,19Z)-O(16,17)); PA(16:1(9Z)/22:5(7Z,10Z,13Z,16Z,19Z)); PA(16:1(9Z)/22:6(4Z,7Z,10Z,12E,16Z,19Z)-OH(14)); PA(16:1(9Z)/22:6(4Z,7Z,10Z,13E,15E,19Z)-OH(17)); PA(16:1(9Z)/22:6(4Z,7Z,10Z,13Z,16Z,19Z)); PA(16:1(9Z)/22:6(4Z,7Z,11E,13Z,15E,19Z)-2OH(10S,17)); PA(16:1(9Z)/22:6(4Z,8Z,10Z,13Z,16Z,19Z)-OH(7)); PA(16:1(9Z)/22:6(5Z,7Z,10Z,13Z,16Z,19Z)-OH(4)); PA(16:1(9Z)/22:6(5Z,8E,10Z,13Z,15E,19Z)-2OH(7S, 17S)); PA(16:1(9Z)/24:0); PA(16:1(9Z)/24:1(15Z)); PA(16:1(9Z)/5-iso PGF2VI); PA(16:1(9Z)/6 keto-PGF1alpha); PA(16:1(9Z)/LTE4); PA(16:1(9Z)/PGD1); PA(16:1(9Z)/PGD2); PA(16:1(9Z)/PGE1); PA(16:1(9Z)/PGE2); PA(16:1(9Z)/PGF1alpha); PA(16:1(9Z)/PGF2alpha); PA(16:1(9Z)/PGJ2); PA(16:1(9Z)/TXB2); PA(17:0/18:1(12Z)-2OH(9,10)); PA(17:0/18:1(12Z)-O(9S,10R)); PA(17:0/18:1(9Z)-O(12,13)); PA(17:0/18:2(10E,12Z)+=O(9)); PA(17:0/18:2(9Z,11E)+=O(13)); PA(17:0/18:3(10,12,15)-OH(9)); PA(17:0/18:3(9,11,15)-OH(13)); PA(17:0/20:3(5Z,11Z,14Z)-O(8,9)); PA(17:0/20:3(5Z,8Z,11Z)-O(14R,15S)); PA(17:0/20:3(5Z,8Z,14Z)-O(11S,12R)); PA(17:0/20:3(6,8,11)-OH(5)); PA(17:0/20:3(8Z,11Z,14Z)-2OH(5,6)); PA(17:0/20:3(8Z,11Z,14Z)-O(5,6)); PA(17:0/20:4(5E,8Z,12Z,14Z)-OH(11R)); PA(17:0/20:4(5Z,7E,11Z,14Z)-OH(9)); PA(17:0/20:4(5Z,8Z,10E,14Z)-OH(12S)); PA(17:0/20:4(5Z,8Z,11Z,13E)+=O(15)); PA(17:0/20:4(5Z,8Z,11Z,13E)-OH(15S)); PA(17:0/20:4(5Z,8Z,11Z,14Z)-OH(16R)); PA(17:0/20:4(5Z,8Z,11Z,14Z)-OH(17)); PA(17:0/20:4(5Z,8Z,11Z,14Z)-OH(18R)); PA(17:0/20:4(5Z,8Z,11Z,14Z)-OH(19S)); PA(17:0/20:4(5Z,8Z,11Z,14Z)-OH(20)); PA(17:0/20:4(6E,8Z,11Z,13E)-2OH(5S,15S)); PA(17:0/20:4(6E,8Z,11Z,14Z)+=O(5)); PA(17:0/20:4(6E,8Z,11Z,14Z)-OH(5S)); PA(17:0/20:4(6Z,8E,10E,14Z)-2OH(5S,12R)); PA(17:0/20:4(7E,9E,11Z,13E)-3OH(5S,6R,15S)); PA(17:0/20:4(8Z,11Z,14Z,17Z)-2OH(5S,6R)); PA(17:0/20:5(5Z,8Z,10E,14Z,17Z)-OH(12)); PA(17:0/20:5(5Z,8Z,11Z,14Z,16E)-OH(18)); PA(17:0/20:5(5Z,8Z,11Z,14Z,16E)-OH(18R)); PA(17:0/20:5(6E,8Z,11Z,14Z,17Z)-OH(5)); PA(17:0/20:5(7Z,9Z,11E,13E,17Z)-3OH(5,6,15)); PA(17:0/22:5(4Z,7Z,10Z,13Z,19Z)-O(16,17)); PA(17:0/22:6(4Z,7Z,10Z,12E,16Z,19Z)-OH(14)); PA(17:0/22:6(4Z,7Z,10Z,13E,15E,19Z)-OH(17)); PA(17:0/22:6(4Z,7Z,11E,13Z,15E,19Z)-2OH(10S,17)); PA(17:0/22:6(4Z,8Z,10Z,13Z,16Z,19Z)-OH(7)); PA(17:0/22:6(5Z,7Z,10Z,13Z,16Z,19Z)-OH(4)); PA(17:0/22:6(5Z,8E,10Z,13Z,15E,19Z)-2OH(7S, 17S)); PA(17:0/5-iso PGF2VI); PA(17:0/6 keto-PGF1alpha); PA(17:0/LTE4); PA(17:0/PGD1); PA(17:0/PGD2); PA(17:0/PGE1); PA(17:0/PGE2); PA(17:0/PGF1alpha); PA(17:0/PGF2alpha); PA(17:0/PGJ2); PA(17:0/TXB2); PA(18:0/14:0); PA(18:0/14:1(9Z)); PA(18:0/15:0); PA(18:0/16:0); PA(18:0/16:1(9Z)); PA(18:0/18:1(12Z)-2OH(9,10)); PA(18:0/18:1(12Z)-O(9S,10R)); PA(18:0/18:1(9Z)-O(12,13)); PA(18:0/18:2(10E,12Z)+=O(9)); PA(18:0/18:2(9Z,11E)+=O(13)); PA(18:0/18:3(10,12,15)-OH(9)); PA(18:0/18:3(6Z,9Z,12Z)); PA(18:0/18:3(9,11,15)-OH(13)); PA(18:0/18:3(9Z,12Z,15Z)); PA(18:0/18:4(6Z,9Z,12Z,15Z)); PA(18:0/20:0); PA(18:0/20:1(11Z)); PA(18:0/20:2(11Z,14Z)); PA(18:0/20:3(5Z,11Z,14Z)-O(8,9)); PA(18:0/20:3(5Z,8Z,11Z)); PA(18:0/20:3(5Z,8Z,11Z)-O(14R,15S)); PA(18:0/20:3(5Z,8Z,14Z)-O(11S,12R)); PA(18:0/20:3(6,8,11)-OH(5)); PA(18:0/20:3(8Z,11Z,14Z)); PA(18:0/20:3(8Z,11Z,14Z)-2OH(5,6)); PA(18:0/20:3(8Z,11Z,14Z)-O(5,6)); PA(18:0/20:4(5E,8Z,12Z,14Z)-OH(11R)); PA(18:0/20:4(5Z,7E,11Z,14Z)-OH(9)); PA(18:0/20:4(5Z,8Z,10E,14Z)-OH(12S)); PA(18:0/20:4(5Z,8Z,11Z,13E)+=O(15)); PA(18:0/20:4(5Z,8Z,11Z,13E)-OH(15S)); PA(18:0/20:4(5Z,8Z,11Z,14Z)); PA(18:0/20:4(5Z,8Z,11Z,14Z)-OH(16R)); PA(18:0/20:4(5Z,8Z,11Z,14Z)-OH(17)); PA(18:0/20:4(5Z,8Z,11Z,14Z)-OH(18R)); PA(18:0/20:4(5Z,8Z,11Z,14Z)-OH(19S)); PA(18:0/20:4(5Z,8Z,11Z,14Z)-OH(20)); PA(18:0/20:4(6E,8Z,11Z,13E)-2OH(5S,15S)); PA(18:0/20:4(6E,8Z,11Z,14Z)+=O(5)); PA(18:0/20:4(6E,8Z,11Z,14Z)-OH(5S)); PA(18:0/20:4(6Z,8E,10E,14Z)-2OH(5S,12R)); PA(18:0/20:4(7E,9E,11Z,13E)-3OH(5S,6R,15S)); PA(18:0/20:4(8Z,11Z,14Z,17Z)); PA(18:0/20:4(8Z,11Z,14Z,17Z)-2OH(5S,6R)); PA(18:0/20:5(5Z,8Z,10E,14Z,17Z)-OH(12)); PA(18:0/20:5(5Z,8Z,11Z,14Z,16E)-OH(18)); PA(18:0/20:5(5Z,8Z,11Z,14Z,16E)-OH(18R)); PA(18:0/20:5(5Z,8Z,11Z,14Z,17Z)); PA(18:0/20:5(6E,8Z,11Z,14Z,17Z)-OH(5)); PA(18:0/20:5(7Z,9Z,11E,13E,17Z)-3OH(5,6,15)); PA(18:0/22:0); PA(18:0/22:1(13Z)); PA(18:0/22:2(13Z,16Z)); PA(18:0/22:4(7Z,10Z,13Z,16Z)); PA(18:0/22:5(4Z,7Z,10Z,13Z,16Z)); PA(18:0/22:5(4Z,7Z,10Z,13Z,19Z)-O(16,17)); PA(18:0/22:5(7Z,10Z,13Z,16Z,19Z)); PA(18:0/22:6(4Z,7Z,10Z,12E,16Z,19Z)-OH(14)); PA(18:0/22:6(4Z,7Z,10Z,13E,15E,19Z)-OH(17)); PA(18:0/22:6(4Z,7Z,10Z,13Z,16Z,19Z)); PA(18:0/22:6(4Z,7Z,11E,13Z,15E,19Z)-2OH(10S,17)); PA(18:0/22:6(4Z,8Z,10Z,13Z,16Z,19Z)-OH(7)); PA(18:0/22:6(5Z,7Z,10Z,13Z,16Z,19Z)-OH(4)); PA(18:0/22:6(5Z,8E,10Z,13Z,15E,19Z)-2OH(7S, 17S)); PA(18:0/24:0); PA(18:0/24:1(15Z)); PA(18:0/5-iso PGF2VI); PA(18:0/6 keto-PGF1alpha); PA(18:0/LTE4); PA(18:0/PGD1); PA(18:0/PGD2); PA(18:0/PGE1); PA(18:0/PGE2); PA(18:0/PGF1alpha); PA(18:0/PGF2alpha); PA(18:0/PGJ2); PA(18:0/TXB2); PA(18:1(11Z)/14:0); PA(18:1(11Z)/14:1(9Z)); PA(18:1(11Z)/15:0); PA(18:1(11Z)/16:0); PA(18:1(11Z)/16:1(9Z)); PA(18:1(11Z)/18:0); PA(18:1(11Z)/18:1(12Z)-2OH(9,10)); PA(18:1(11Z)/18:1(12Z)-O(9S,10R)); PA(18:1(11Z)/18:1(9Z)-O(12,13)); PA(18:1(11Z)/18:2(10E,12Z)+=O(9)); PA(18:1(11Z)/18:2(9Z,11E)+=O(13)); PA(18:1(11Z)/18:2(9Z,12Z)); PA(18:1(11Z)/18:3(10,12,15)-OH(9)); PA(18:1(11Z)/18:3(6Z,9Z,12Z)); PA(18:1(11Z)/18:3(9,11,15)-OH(13)); PA(18:1(11Z)/18:3(9Z,12Z,15Z)); PA(18:1(11Z)/18:4(6Z,9Z,12Z,15Z)); PA(18:1(11Z)/20:0); PA(18:1(11Z)/20:1(11Z)); PA(18:1(11Z)/20:2(11Z,14Z)); PA(18:1(11Z)/20:3(5Z,11Z,14Z)-O(8,9)); PA(18:1(11Z)/20:3(5Z,8Z,11Z)); PA(18:1(11Z)/20:3(5Z,8Z,11Z)-O(14R,15S)); PA(18:1(11Z)/20:3(5Z,8Z,14Z)-O(11S,12R)); PA(18:1(11Z)/20:3(6,8,11)-OH(5)); PA(18:1(11Z)/20:3(8Z,11Z,14Z)); PA(18:1(11Z)/20:3(8Z,11Z,14Z)-2OH(5,6)); PA(18:1(11Z)/20:3(8Z,11Z,14Z)-O(5,6)); PA(18:1(11Z)/20:4(5E,8Z,12Z,14Z)-OH(11R)); PA(18:1(11Z)/20:4(5Z,7E,11Z,14Z)-OH(9)); PA(18:1(11Z)/20:4(5Z,8Z,10E,14Z)-OH(12S))